Saccharomyces cerevisiae--839.6428285154577-971.6627611556756 (SandraCastilloPriego/CarveFungi): Carotenoid biosynthesis
Organism: Saccharomyces cerevisiae
6 reactions.
The model file names no subsystems; reactions are grouped by the subsystem or pathway that their identifiers have in BiGG, VMH, KEGG or MetaCyc, so a group may be only a fragment of its pathway.

1. 15-cis-phytoene:acceptor oxidoreductase (1.3.99.28|1.3.99.29|1.3.99.30|1.3.99.31) (UF00719_C)
   2 ferricytochrome c + 15-cis-phytoene => 2 ferrocytochrome c + all-trans-phytofluene  (cytosol)

2. 15-cis-phytoene:acceptor oxidoreductase (1.3.99.28|1.3.99.29|1.3.99.30|1.3.99.31|1.3.5.5) (UF00720_C)
   2 ferricytochrome c + all-trans-phytofluene => 2 ferrocytochrome c + all-trans-zeta-carotene  (cytosol)

3. zeta-Carotene, hydrogen-donor:oxygen oxidoreductase (1.3.5.6|1.3.99.26|1.3.99.28|1.3.99.30|1.3.99.31) (UF00666_C)
   2 ferricytochrome c + all-trans-zeta-carotene => 2 ferrocytochrome c + neurosporene  (cytosol)

4. Neurosporene, hydrogen-donor:oxygen oxidoreductase (1.3.5.6|1.3.99.26|1.3.99.30|1.3.99.31) (UF00667_C)
   2 ferricytochrome c + neurosporene => lycopene + 2 ferrocytochrome c  (cytosol)

5. carotenoid beta-end group lyase (decyclizing) (5.5.1.19) (UF02240_C)
   lycopene => gamma-carotene  (cytosol)

6. carotenoid beta-end group lyase (decyclizing) (5.5.1.19) (UF02239_C)
   gamma-carotene => beta-Carotene  (cytosol)